A KEGG organism pathway
Organism: Calothrix sp. PCC 6303 (Prokaryotes > Bacteria > Cyanobacteriota > Calothrix)
The steps and any description are KEGG's general ones. This genome's genes are matched to them by orthology.

[Reactions]
* Chloroacetaldehyde => Chloroacetic acid. Chloroacetaldehyde + NAD+ + H2O <=> Chloroacetic acid + NADH + H+ (R05286, EC 1.2.1.3). Catalysed by aldehyde dehydrogenase (NAD+): Cal6303_4914.
* trans-3-Chloro-2-propene-1-ol => trans-3-Chloroallyl aldehyde. trans-3-Chloro-2-propene-1-ol + NAD+ <=> trans-3-Chloroallyl aldehyde + NADH + H+ (R05233, EC 1.1.1.1). Catalysed by S-(hydroxymethyl)glutathione dehydrogenase / alcohol dehydrogenase: Cal6303_5270.
* trans-3-Chloroallyl aldehyde => trans-3-Chloroacrylic acid. trans-3-Chloroallyl aldehyde + H2O <=> trans-3-Chloroacrylic acid + 2 H+ (R05237, EC 1.2.1.3). Catalysed by aldehyde dehydrogenase (NAD+): Cal6303_4914.
* cis-3-Chloro-2-propene-1-ol => cis-3-Chloroallyl aldehyde. cis-3-Chloro-2-propene-1-ol + NAD+ <=> cis-3-Chloroallyl aldehyde + NADH + H+ (R05234, EC 1.1.1.1). Catalysed by S-(hydroxymethyl)glutathione dehydrogenase / alcohol dehydrogenase: Cal6303_5270.
* cis-3-Chloroallyl aldehyde => cis-3-Chloroacrylic acid. cis-3-Chloroallyl aldehyde + H2O <=> cis-3-Chloroacrylic acid + 2 H+ (R05238, EC 1.2.1.3). Catalysed by aldehyde dehydrogenase (NAD+): Cal6303_4914.
* Acetylene => Ethylene. Acetylene + Reduced ferredoxin + 2 H+ + ATP + H2O <=> Ethylene + Oxidized ferredoxin + ADP + Orthophosphate (R05496, EC 1.18.6.1). Catalysed by nitrogenase molybdenum-iron protein alpha chain: Cal6303_0238; nitrogenase iron protein NifH: Cal6303_0395; nitrogenase molybdenum-iron protein beta chain: Cal6303_0222.

Name of this pathway: Chloroalkane and chloroalkene degradation - Calothrix sp. PCC 6303
KEGG pathway calt00625
Class: Metabolism > Xenobiotics biodegradation and metabolism
